Nitrogen cycle - Moellerella wisconsensis
KEGG pathway mwi01310
Organism: Moellerella wisconsensis (Prokaryotes > Bacteria > Enterobacteria > Moellerella)
Derived from the reference map by orthology, which does not show that the pathway is active here.
Class: Pathway map

This map is essentially the same as map00910 Nitrogen metabolism, but an emphasis here is how chemical compounds are transformed as a biogeochemical cycle and how different microorganisms are involved in specific transformation processes represented by KEGG module M numbers. They include: nitrogen fixation of converting atmospheric nitrogen to ammonia by diazotrophs, such as Rhizobium and Klebsiella, nitrification or oxidation of ammonia to nitrite and nitrate by denitrifying bacteria, such as Nitrosospira, denitrification or reduction of nitrate ultimately to molecular nitrogen by denitrifying bacteria, such as Pseudomonas, dissimilatory nitrate reduction from nitrate to ammonia by many bacteria including Enterobacteria, and annamox or anaerobic ammonium oxidation for conversion of nitrite and ammonium ion directly to molecular nitrogen by certain Planctomycetota. In the nitrogen cycle, eukaryotes are involved only in the energy-consuming assimilatory nitrate reduction. More details of organism groups responsible for each transformation step can be viewed from Taxonomy mapping.

Dissimilatory nitrate reduction, nitrate => ammonia (module M00530, complete in this genome):
1) Nitrate => Nitrite. Nitrite + Acceptor + H2O <=> Nitrate + Reduced acceptor (R00798, EC 1.7.99.-). Catalysed by nitrate reductase / nitrite oxidoreductase, alpha subunit: MNY66_13500; nitrate reductase / nitrite oxidoreductase, beta subunit: narH (MNY66_13495); nitrate reductase gamma subunit: narI (MNY66_13485). Alternatively: Nitrate + Hydroquinone <=> Nitrite + Quinone + H2O (R09497, EC 1.7.5.1). Catalysed by nitrate reductase / nitrite oxidoreductase, alpha subunit: MNY66_13500; nitrate reductase / nitrite oxidoreductase, beta subunit: narH; nitrate reductase gamma subunit: narI.
2) Nitrite => Ammonia. Ammonia + 3 NAD+ + 2 H2O <=> Nitrite + 3 NADH + 3 H+ (R00787, EC 1.7.1.15). Catalysed by nitrite reductase (NADH) large subunit: nirB (MNY66_11635); nitrite reductase (NADH) small subunit: nirD (MNY66_11640).

Modules complete in this genome:
Dissimilatory nitrate reduction, nitrate => ammonia (M00530)
